One subsystem of Lactobacillus delbrueckii subsp. indicus strain JCM 15610 (Tjmoutinho/Lactobacillus), a genome-scale metabolic model of Lactobacillus delbrueckii subsp. indicus: 4 reactions and 6 genes.
The model file names no subsystems; reactions are grouped by the subsystem or pathway that their identifiers have in BiGG, VMH, KEGG or MetaCyc, so a group may be only a fragment of its pathway.

1. ATP:thiamine diphosphotransferase, EC 2.7.6.2
   ATP + Thiamin ⇌ AMP + TPP + H+  (cytosol)
   Genes: 249265_._4_._peg_._907

2. ATP:thiamin-phosphate phosphotransferase, EC 2.7.4.16
   ATP + H+ + Thiamine phosphate ⇌ ADP + TPP  (cytosol)
   Genes: 249265_._4_._peg_._1322

3. Thiamin hydrolase, EC 3.5.99.2
   H2O + Thiamin → H+ + Toxopyrimidine + 4-Methyl-5--2-hydroxyethyl-thiazole  (cytosol)
   Genes: 249265_._4_._peg_._2001

4. 1-Deoxy-D-xylulose-5-phosphate pyruvate-lyase (carboxylating), EC 2.2.1.7
   Pyruvate + H+ + Glyceraldehyde3-phosphate → CO2 + 1-deoxy-D-xylulose5-phosphate  (cytosol)
   Genes: 249265_._4_._peg_._1548 or 249265_._4_._peg_._1549 or 249265_._4_._peg_._1550

Subsystem: Thiamine metabolism